One subsystem of AGORA2 Clostridiaceae nov ERR2221345, a genome-scale metabolic model of Clostridiaceae nov ERR2221345, version 2.01: 3 reactions and 7 genes.

1. Alanyl Aminopeptidase (Cys-Gly), EC 3.4.11.1, 3.4.11.2, 3.4.11.23, 3.4.13.-, 3.4.13.18
   L-cysteinylglycine + Water → L-cysteine + Glycine  (cytosol)
   Genes: (ERR2221345.contigs.RAST.CDS.860 or ERR2221345.contigs.RAST.CDS.778) or (ERR2221345.contigs.RAST.CDS.293 or ERR2221345.contigs.RAST.CDS.1488) or (ERR2221345.contigs.RAST.CDS.187 or ERR2221345.contigs.RAST.CDS.1930)

2. Gamma-Glutamylcysteine Synthetase, EC 6.3.2.2
   ATP + L-cysteine + L-glutamate → ADP + gamma-L-Glutamyl-L-cysteine + proton + hydrogenphosphate  (cytosol)
   Genes: ERR2221345.contigs.RAST.CDS.1796

3. Glutathione Synthetase, EC 6.3.2.3
   ATP + gamma-L-Glutamyl-L-cysteine + Glycine → ADP + Reduced glutathione + proton + hydrogenphosphate  (cytosol)
   Genes: ERR2221345.contigs.RAST.CDS.1796

Subsystem: Glutathione metabolism